One subsystem of 455434.6 (emmamglass/PATHGENN), a genome-scale metabolic model of Treponema pallidum subsp. pallidum SS14: 4 reactions and 8 genes.
The model file names no subsystems; reactions are grouped by the subsystem or pathway that their identifiers have in BiGG, VMH, KEGG or MetaCyc, so a group may be only a fragment of its pathway.
Identifiers like msal:DSM43276_02439 are KEGG genes, often of other species, which seem to stand in for this genome's matching genes.

reaction | equation | compartment | EC | gene rule | PMID
Hydrogen selenide:NADP+ oxidoreductase | Selenite + 3 NADPH + 4 H+ <=> Selenide + 3 H2O + 3 NADP | cytosol | 1.8.1.-, 1.8.1.9 | msal:DSM43276_02439 or tpa:TP_0814 | -
methaneselenol:NADP+ oxidoreductase | Methylselenic acid + 2 NADPH + 3 H+ <=> Methaneselenol + 2 H2O + 2 NADP | cytosol | 1.8.1.9 | msal:DSM43276_02439 or tpa:TP_0814 | -
Selenomethionine methanethiol-lyase (deaminating) | Selenomethionine + H2O <=> Methaneselenol + NH3 + 2-Oxobutyrate | cytosol | 4.4.1.1, 4.4.1.11 | cbi:CLJ_B0032 | -
ATP:selenate adenylyltransferase | Selenate + ATP <=> PPi + Adenylylselenate | cytosol | 2.7.7.4 | rop:ROP_09870 or rpc:RPC_4017 or rpe:RPE_1761 or dex:HWD60_19045 or alus:STSP2_01044 | -

Genes: msal:DSM43276_02439, tpa:TP_0814, rop:ROP_09870, rpc:RPC_4017, rpe:RPE_1761, dex:HWD60_19045, alus:STSP2_01044, cbi:CLJ_B0032

Subsystem: Selenocompound metabolism